A KEGG organism pathway
Organism: Rhodospirillum centenum (Prokaryotes > Bacteria > Alphaproteobacteria > Rhodospirillum) (part 2 of 8)
The steps and any description are KEGG's general ones. This genome's genes are matched to them by orthology.

## Reaction sequence 6
(8) 1-(5-Phospho-D-ribosyl)-5-amino-4-imidazolecarboxylate <=> 1-(5'-Phosphoribosyl)-5-amino-4-(N-succinocarboxamide)-imidazole. ATP + 1-(5-Phospho-D-ribosyl)-5-amino-4-imidazolecarboxylate + L-Aspartate <=> ADP + Orthophosphate + 1-(5'-Phosphoribosyl)-5-amino-4-(N-succinocarboxamide)-imidazole (R04591, EC 6.3.2.6). Catalysed by phosphoribosylaminoimidazole-succinocarboxamide synthase: purC (RC1_3360).
(9) 1-(5'-Phosphoribosyl)-5-amino-4-(N-succinocarboxamide)-imidazole <=> 1-(5'-Phosphoribosyl)-5-amino-4-imidazolecarboxamide. 1-(5'-Phosphoribosyl)-5-amino-4-(N-succinocarboxamide)-imidazole <=> Fumarate + 1-(5'-Phosphoribosyl)-5-amino-4-imidazolecarboxamide (R04559, EC 4.3.2.2). Catalysed by adenylosuccinate lyase: purB (RC1_3387).
(10) 1-(5'-Phosphoribosyl)-5-amino-4-imidazolecarboxamide <=> 1-(5'-Phosphoribosyl)-5-formamido-4-imidazolecarboxamide. 10-Formyltetrahydrofolate + 1-(5'-Phosphoribosyl)-5-amino-4-imidazolecarboxamide <=> Tetrahydrofolate + 1-(5'-Phosphoribosyl)-5-formamido-4-imidazolecarboxamide (R04560, EC 2.1.2.3). Catalysed by phosphoribosylaminoimidazolecarboxamide formyltransferase / IMP cyclohydrolase: purH (RC1_2352).
(11) 1-(5'-Phosphoribosyl)-5-formamido-4-imidazolecarboxamide <=> IMP. IMP + H2O <=> 1-(5'-Phosphoribosyl)-5-formamido-4-imidazolecarboxamide (R01127, EC 3.5.4.10). Catalysed by phosphoribosylaminoimidazolecarboxamide formyltransferase / IMP cyclohydrolase: purH.

## Reaction sequence 7
(1) Pyruvate <=> (S)-2-Acetolactate. (S)-2-Acetolactate + CO2 <=> 2 Pyruvate (R00226, EC 2.2.1.6). Catalysed by acetolactate synthase I/II/III large subunit: ilvB (RC1_0235), ilvG (RC1_1479), RC1_1775, ilvI (RC1_1975); acetolactate synthase I/III small subunit: ilvH (RC1_1974).
(2) (S)-2-Acetolactate <=> 3-Hydroxy-3-methyl-2-oxobutanoic acid (R05071, EC 1.1.1.86). Catalysed by ketol-acid reductoisomerase: ilvC (RC1_1973).
(3) 3-Hydroxy-3-methyl-2-oxobutanoic acid => (R)-2,3-Dihydroxy-3-methylbutanoate. (R)-2,3-Dihydroxy-3-methylbutanoate + NADP+ <=> 3-Hydroxy-3-methyl-2-oxobutanoic acid + NADPH + H+ (R04440, EC 1.1.1.86). Catalysed by ketol-acid reductoisomerase: ilvC.
- Alternative to steps 2-3: (S)-2-Acetolactate => (R)-2,3-Dihydroxy-3-methylbutanoate. (R)-2,3-Dihydroxy-3-methylbutanoate + NADP+ <=> (S)-2-Acetolactate + NADPH + H+ (R04439, EC 1.1.1.86). Catalysed by ketol-acid reductoisomerase: ilvC.
(4) (R)-2,3-Dihydroxy-3-methylbutanoate <=> 3-Methyl-2-oxobutanoic acid. (R)-2,3-Dihydroxy-3-methylbutanoate <=> 3-Methyl-2-oxobutanoic acid + H2O (R04441, EC 4.2.1.9). Catalysed by dihydroxy-acid dehydratase: ilvD (RC1_1163).
(5) 3-Methyl-2-oxobutanoic acid <=> L-Valine. L-Valine + 2-Oxoglutarate <=> 3-Methyl-2-oxobutanoic acid + L-Glutamate (R01214, EC 2.6.1.42). Catalysed by branched-chain amino acid aminotransferase: ilvE (RC1_0573), ilvE (RC1_1891).
(6) New starting compound: 2-Oxobutanoate <=> (S)-2-Aceto-2-hydroxybutanoate. Pyruvate + 2-Oxobutanoate <=> (S)-2-Aceto-2-hydroxybutanoate + CO2 (R08648, EC 2.2.1.6). Catalysed by acetolactate synthase I/II/III large subunit: ilvB, ilvG, RC1_1775, ilvI; acetolactate synthase I/III small subunit: ilvH.
(7) (S)-2-Aceto-2-hydroxybutanoate <=> (R)-3-Hydroxy-3-methyl-2-oxopentanoate (R05069, EC 1.1.1.86). Catalysed by ketol-acid reductoisomerase: ilvC.
(8) (R)-3-Hydroxy-3-methyl-2-oxopentanoate => (R)-2,3-Dihydroxy-3-methylpentanoate. (R)-2,3-Dihydroxy-3-methylpentanoate + NADP+ <=> (R)-3-Hydroxy-3-methyl-2-oxopentanoate + NADPH + H+ (R05068, EC 1.1.1.86). Catalysed by ketol-acid reductoisomerase: ilvC.
(9) (R)-2,3-Dihydroxy-3-methylpentanoate <=> (S)-3-Methyl-2-oxopentanoic acid. (R)-2,3-Dihydroxy-3-methylpentanoate <=> (S)-3-Methyl-2-oxopentanoic acid + H2O (R05070, EC 4.2.1.9). Catalysed by dihydroxy-acid dehydratase: ilvD.
(10) (S)-3-Methyl-2-oxopentanoic acid <=> L-Isoleucine. L-Isoleucine + 2-Oxoglutarate <=> (S)-3-Methyl-2-oxopentanoic acid + L-Glutamate (R02199, EC 2.6.1.42). Catalysed by branched-chain amino acid aminotransferase: ilvE.

## Reaction sequence 8
(1) 5-Phospho-alpha-D-ribose 1-diphosphate <=> 1-(5-Phospho-D-ribosyl)-ATP. 1-(5-Phospho-D-ribosyl)-ATP + Diphosphate <=> ATP + 5-Phospho-alpha-D-ribose 1-diphosphate (R01071, EC 2.4.2.17). Catalysed by ATP phosphoribosyltransferase: hisG (RC1_1651); ATP phosphoribosyltransferase regulatory subunit: hisZ (RC1_1719).
(2) 1-(5-Phospho-D-ribosyl)-ATP <=> Phosphoribosyl-AMP. 1-(5-Phospho-D-ribosyl)-ATP + H2O <=> Phosphoribosyl-AMP + Diphosphate (R04035, EC 3.6.1.31). Catalysed by phosphoribosyl-ATP pyrophosphohydrolase: hisE (RC1_3300).
(3) Phosphoribosyl-AMP <=> 5-(5-Phospho-D-ribosylaminoformimino)-1-(5-phosphoribosyl)-imidazole-4-carboxamide. Phosphoribosyl-AMP + H2O <=> 5-(5-Phospho-D-ribosylaminoformimino)-1-(5-phosphoribosyl)-imidazole-4-carboxamide (R04037, EC 3.5.4.19). Catalysed by phosphoribosyl-AMP cyclohydrolase: hisL (RC1_1146).
(4) 5-(5-Phospho-D-ribosylaminoformimino)-1-(5-phosphoribosyl)-imidazole-4-carboxamide <=> N-(5'-Phospho-D-1'-ribulosylformimino)-5-amino-1-(5''-phospho-D-ribosyl)-4-imidazolecarboxamide (R04640, EC 5.3.1.16). Catalysed by phosphoribosylformimino-5-aminoimidazole carboxamide ribotide isomerase: hisA (RC1_3298).
(5) N-(5'-Phospho-D-1'-ribulosylformimino)-5-amino-1-(5''-phospho-D-ribosyl)-4-imidazolecarboxamide <=> D-erythro-1-(Imidazol-4-yl)glycerol 3-phosphate. N-(5'-Phospho-D-1'-ribulosylformimino)-5-amino-1-(5''-phospho-D-ribosyl)-4-imidazolecarboxamide + L-Glutamine <=> D-erythro-1-(Imidazol-4-yl)glycerol 3-phosphate + 1-(5'-Phosphoribosyl)-5-amino-4-imidazolecarboxamide + L-Glutamate (R04558, EC 4.3.2.10). Catalysed by imidazole glycerol-phosphate synthase subunit HisF: hisF (RC1_3299); imidazole glycerol-phosphate synthase subunit HisH: hisH (RC1_3296).
(6) D-erythro-1-(Imidazol-4-yl)glycerol 3-phosphate <=> 3-(Imidazol-4-yl)-2-oxopropyl phosphate. D-erythro-1-(Imidazol-4-yl)glycerol 3-phosphate <=> 3-(Imidazol-4-yl)-2-oxopropyl phosphate + H2O (R03457, EC 4.2.1.19). Catalysed by imidazoleglycerol-phosphate dehydratase: hisB (RC1_3295).
(7) 3-(Imidazol-4-yl)-2-oxopropyl phosphate <=> L-Histidinol phosphate. L-Histidinol phosphate + 2-Oxoglutarate <=> 3-(Imidazol-4-yl)-2-oxopropyl phosphate + L-Glutamate (R03243, EC 2.6.1.9). Catalysed by histidinol-phosphate aminotransferase: hisC (RC1_4085).
(8) L-Histidinol phosphate <=> L-Histidinol. L-Histidinol phosphate + H2O <=> L-Histidinol + Orthophosphate (R03013, EC 3.1.3.15). Catalysed by histidinol-phosphatase: suhB (RC1_3403).
(9) L-Histidinol <=> L-Histidinal. L-Histidinol + NAD+ <=> L-Histidinal + NADH + H+ (R03012, EC 1.1.1.23). Catalysed by histidinol dehydrogenase: hisD (RC1_1650).
(10) L-Histidinal <=> L-Histidine. L-Histidinal + H2O + NAD+ <=> L-Histidine + NADH + H+ (R01163, EC 1.1.1.23). Catalysed by histidinol dehydrogenase: hisD.

## Reaction sequence 9
(1) alpha-D-Glucose <=> alpha-D-Glucose 6-phosphate. ATP + alpha-D-Glucose <=> ADP + alpha-D-Glucose 6-phosphate (R01786, EC 2.7.1.2). Catalysed by glucokinase: glk (RC1_3514).
(2) alpha-D-Glucose 6-phosphate <=> D-Fructose 6-phosphate (R13199, EC 5.3.1.9). Catalysed by glucose-6-phosphate isomerase: pgi (RC1_3592).
(3) D-Fructose 6-phosphate <=> D-Fructose 1,6-bisphosphate. ATP + D-Fructose 6-phosphate <=> ADP + D-Fructose 1,6-bisphosphate (R00756, EC 2.7.1.11). Catalysed by ATP-dependent phosphofructokinase / diphosphate-dependent phosphofructokinase: RC1_1852.
(4) D-Fructose 1,6-bisphosphate <=> Glycerone phosphate + D-Glyceraldehyde 3-phosphate. Reaction R01068 (cbbA, fbaB), as in step 5 of reaction sequence 3.
(5) Glycerone phosphate <=> D-Glyceraldehyde 3-phosphate. Reaction R01015 (tpiA), as in step 4 of reaction sequence 3.
(6) D-Glyceraldehyde 3-phosphate <=> 3-Phospho-D-glyceroyl phosphate. Reaction R01061 (gap), as in step 3 of reaction sequence 3.
(7) 3-Phospho-D-glyceroyl phosphate <=> 3-Phospho-D-glycerate. Reaction R01512 (pgk), as in step 2 of reaction sequence 3.
(8) 3-Phospho-D-glycerate <=> 2-Phospho-D-glycerate. 2-Phospho-D-glycerate <=> 3-Phospho-D-glycerate (R01518, EC 5.4.2.11). Catalysed by 2,3-bisphosphoglycerate-dependent phosphoglycerate mutase: RC1_3965.
(9) 2-Phospho-D-glycerate <=> Phosphoenolpyruvate. 2-Phospho-D-glycerate <=> Phosphoenolpyruvate + H2O (R00658, EC 4.2.1.11). Catalysed by enolase 1/2/3: eno (RC1_0117).
(10) Phosphoenolpyruvate <=> Pyruvate. ATP + Pyruvate <=> ADP + Phosphoenolpyruvate (R00200, EC 2.7.1.40). Catalysed by pyruvate kinase: pyk (RC1_2135), RC1_2401.

## Reaction sequence 10
(1) L-Aspartate <=> 4-Phospho-L-aspartate. ATP + L-Aspartate <=> ADP + 4-Phospho-L-aspartate (R00480, EC 2.7.2.4). Catalysed by aspartate kinase: lysC (RC1_2646).
(2) 4-Phospho-L-aspartate <=> L-Aspartate 4-semialdehyde. L-Aspartate 4-semialdehyde + Orthophosphate + NADP+ <=> 4-Phospho-L-aspartate + NADPH + H+ (R02291, EC 1.2.1.11). Catalysed by aspartate-semialdehyde dehydrogenase: asd (RC1_3933).
(3) L-Aspartate 4-semialdehyde <=> (2S,4S)-4-Hydroxy-2,3,4,5-tetrahydrodipicolinate. L-Aspartate 4-semialdehyde + Pyruvate <=> (2S,4S)-4-Hydroxy-2,3,4,5-tetrahydrodipicolinate + H2O (R10147, EC 4.3.3.7). Catalysed by 4-hydroxy-tetrahydrodipicolinate synthase: dapA (RC1_1506).
(4) (2S,4S)-4-Hydroxy-2,3,4,5-tetrahydrodipicolinate <=> 2,3,4,5-Tetrahydrodipicolinate. 2,3,4,5-Tetrahydrodipicolinate + NAD+ + H2O <=> (2S,4S)-4-Hydroxy-2,3,4,5-tetrahydrodipicolinate + NADH + H+ (R04198, EC 1.17.1.8). Catalysed by 4-hydroxy-tetrahydrodipicolinate reductase: dapB (RC1_3162). Alternatively: 2,3,4,5-Tetrahydrodipicolinate + NADP+ + H2O <=> (2S,4S)-4-Hydroxy-2,3,4,5-tetrahydrodipicolinate + NADPH + H+ (R04199, EC 1.17.1.8). Catalysed by 4-hydroxy-tetrahydrodipicolinate reductase: dapB.
(5) 2,3,4,5-Tetrahydrodipicolinate <=> N-Succinyl-2-L-amino-6-oxoheptanedioate. Succinyl-CoA + 2,3,4,5-Tetrahydrodipicolinate + H2O <=> CoA + N-Succinyl-2-L-amino-6-oxoheptanedioate (R04365, EC 2.3.1.117). Catalysed by 2,3,4,5-tetrahydropyridine-2,6-dicarboxylate N-succinyltransferase: dapD (RC1_2292).
(6) N-Succinyl-2-L-amino-6-oxoheptanedioate <=> N-Succinyl-LL-2,6-diaminoheptanedioate. N-Succinyl-LL-2,6-diaminoheptanedioate + 2-Oxoglutarate <=> N-Succinyl-2-L-amino-6-oxoheptanedioate + L-Glutamate (R04475, EC 2.6.1.17). Catalysed by acetylornithine/N-succinyldiaminopimelate aminotransferase: argD (RC1_2476); N-succinyldiaminopimelate aminotransferase: RC1_3661.
(7) N-Succinyl-LL-2,6-diaminoheptanedioate <=> LL-2,6-Diaminoheptanedioate. N-Succinyl-LL-2,6-diaminoheptanedioate + H2O <=> Succinate + LL-2,6-Diaminoheptanedioate (R02734, EC 3.5.1.18). Catalysed by succinyl-diaminopimelate desuccinylase: dapE (RC1_2293).
(8) LL-2,6-Diaminoheptanedioate <=> meso-2,6-Diaminoheptanedioate (R02735, EC 5.1.1.7). Catalysed by diaminopimelate epimerase: dapF (RC1_2197).
(9) meso-2,6-Diaminoheptanedioate <=> L-Lysine. meso-2,6-Diaminoheptanedioate <=> L-Lysine + CO2 (R00451, EC 4.1.1.20). Catalysed by diaminopimelate decarboxylase: RC1_1016, lysA (RC1_4101).

## Reaction sequence 11
(1) Cob(II)yrinate a,c diamide <=> Adenosyl cobyrinate a,c diamide. 2 ATP + 2 Cob(II)yrinate a,c diamide + [Reduced NADPH---hemoprotein reductase] <=> 2 Triphosphate + 2 Adenosyl cobyrinate a,c diamide + [Oxidized NADPH---hemoprotein reductase] (R12184, EC 2.5.1.17). Catalysed by cob(I)alamin adenosyltransferase: RC1_0324, RC1_4111.
(2) Adenosyl cobyrinate a,c diamide <=> Adenosyl cobyrinate hexaamide. Adenosyl cobyrinate a,c diamide + 4 L-Glutamine + 4 ATP + 4 H2O <=> Adenosyl cobyrinate hexaamide + 4 L-Glutamate + 4 Orthophosphate + 4 ADP (R05225, EC 6.3.5.10). Catalysed by adenosylcobyric acid synthase: cobQ (RC1_0321).
(3) Adenosyl cobyrinate hexaamide <=> Adenosyl cobinamide. ATP + Adenosyl cobyrinate hexaamide + (R)-1-Aminopropan-2-ol <=> ADP + Orthophosphate + Adenosyl cobinamide (R07302, EC 6.3.1.10). Catalysed by cobalamin biosynthesis protein CobC: cobC (RC1_3874); adenosylcobinamide-phosphate synthase: cobD (RC1_0322), cobD (RC1_2367).
(4) Adenosyl cobinamide <=> Adenosyl cobinamide phosphate. Adenosyl cobinamide + ATP <=> Adenosyl cobinamide phosphate + ADP (R05221, EC 2.7.1.156). Catalysed by adenosylcobinamide kinase / adenosylcobinamide-phosphate guanylyltransferase: cobU (RC1_0323). Alternatively: Adenosyl cobinamide + GTP <=> Adenosyl cobinamide phosphate + GDP (R06558, EC 2.7.1.156). Catalysed by adenosylcobinamide kinase / adenosylcobinamide-phosphate guanylyltransferase: cobU.
- Alternative to steps 3-4: Adenosyl cobyrinate hexaamide <=> Adenosyl cobinamide phosphate. Adenosyl cobyrinate hexaamide + D-1-Aminopropan-2-ol O-phosphate + ATP <=> Adenosyl cobinamide phosphate + ADP + Orthophosphate (R06529, EC 6.3.1.10). Catalysed by cobalamin biosynthesis protein CobC: cobC; adenosylcobinamide-phosphate synthase: cobD.
(5) Adenosyl cobinamide phosphate <=> Adenosine-GDP-cobinamide. Adenosyl cobinamide phosphate + GTP <=> Adenosine-GDP-cobinamide + Diphosphate (R05222, EC 2.7.7.62). Catalysed by adenosylcobinamide kinase / adenosylcobinamide-phosphate guanylyltransferase: cobU.
(6) New starting compound: Dimethylbenzimidazole <=> N1-(5-Phospho-alpha-D-ribosyl)-5,6-dimethylbenzimidazole. Nicotinate D-ribonucleotide + Dimethylbenzimidazole <=> Nicotinate + N1-(5-Phospho-alpha-D-ribosyl)-5,6-dimethylbenzimidazole + H+ (R04148, EC 2.4.2.21). Catalysed by nicotinate-nucleotide--dimethylbenzimidazole phosphoribosyltransferase: cobT (RC1_2371).
(7) N1-(5-Phospho-alpha-D-ribosyl)-5,6-dimethylbenzimidazole <=> alpha-Ribazole. N1-(5-Phospho-alpha-D-ribosyl)-5,6-dimethylbenzimidazole + H2O <=> alpha-Ribazole + Orthophosphate (R04594, EC 3.1.3.73). Catalysed by alpha-ribazole phosphatase: RC1_2369.
(8) Adenosine-GDP-cobinamide + alpha-Ribazole <=> Cobamide coenzyme. Cobamide coenzyme + GMP <=> Adenosine-GDP-cobinamide + alpha-Ribazole (R05223, EC 2.7.8.26). Catalysed by adenosylcobinamide-GDP ribazoletransferase: cobS (RC1_2370).

## Reaction sequence 12
(1) D-Glyceraldehyde 3-phosphate + Pyruvate <=> 1-Deoxy-D-xylulose 5-phosphate. Pyruvate + D-Glyceraldehyde 3-phosphate <=> 1-Deoxy-D-xylulose 5-phosphate + CO2 (R05636, EC 2.2.1.7). Catalysed by 1-deoxy-D-xylulose-5-phosphate synthase: dxs (RC1_0565).
(2) 1-Deoxy-D-xylulose 5-phosphate <=> 2-C-Methyl-D-erythritol 4-phosphate. 2-C-Methyl-D-erythritol 4-phosphate + NADP+ <=> 1-Deoxy-D-xylulose 5-phosphate + NADPH + H+ (R05688, EC 1.1.1.267). Catalysed by 1-deoxy-D-xylulose-5-phosphate reductoisomerase: dxr (RC1_1202).
(3) 2-C-Methyl-D-erythritol 4-phosphate <=> 4-(Cytidine 5'-diphospho)-2-C-methyl-D-erythritol. 2-C-Methyl-D-erythritol 4-phosphate + CTP <=> 4-(Cytidine 5'-diphospho)-2-C-methyl-D-erythritol + Diphosphate (R05633, EC 2.7.7.60). Catalysed by 2-C-methyl-D-erythritol 4-phosphate cytidylyltransferase / 2-C-methyl-D-erythritol 2,4-cyclodiphosphate synthase: ispDF (RC1_0126).
(4) 4-(Cytidine 5'-diphospho)-2-C-methyl-D-erythritol <=> 2-Phospho-4-(cytidine 5'-diphospho)-2-C-methyl-D-erythritol. 4-(Cytidine 5'-diphospho)-2-C-methyl-D-erythritol + ATP <=> 2-Phospho-4-(cytidine 5'-diphospho)-2-C-methyl-D-erythritol + ADP (R05634, EC 2.7.1.148). Catalysed by 4-diphosphocytidyl-2-C-methyl-D-erythritol kinase: ispE (RC1_3179).
(5) 2-Phospho-4-(cytidine 5'-diphospho)-2-C-methyl-D-erythritol <=> 2-C-Methyl-D-erythritol 2,4-cyclodiphosphate. 2-Phospho-4-(cytidine 5'-diphospho)-2-C-methyl-D-erythritol <=> 2-C-Methyl-D-erythritol 2,4-cyclodiphosphate + CMP (R05637, EC 4.6.1.12). Catalysed by 2-C-methyl-D-erythritol 4-phosphate cytidylyltransferase / 2-C-methyl-D-erythritol 2,4-cyclodiphosphate synthase: ispDF.
(6) 2-C-Methyl-D-erythritol 2,4-cyclodiphosphate <=> 1-Hydroxy-2-methyl-2-butenyl 4-diphosphate. 2-C-Methyl-D-erythritol 2,4-cyclodiphosphate + 2 Reduced ferredoxin <=> 1-Hydroxy-2-methyl-2-butenyl 4-diphosphate + H2O + 2 Oxidized ferredoxin (R08689, EC 1.17.7.1). Catalysed by (E)-4-hydroxy-3-methylbut-2-enyl-diphosphate synthase: ispG (RC1_2641). Alternatively: 1-Hydroxy-2-methyl-2-butenyl 4-diphosphate + H2O + Oxidized flavodoxin <=> 2-C-Methyl-D-erythritol 2,4-cyclodiphosphate + Reduced flavodoxin (R10859, EC 1.17.7.3). Catalysed by (E)-4-hydroxy-3-methylbut-2-enyl-diphosphate synthase: ispG.
(7) 1-Hydroxy-2-methyl-2-butenyl 4-diphosphate <=> Isopentenyl diphosphate. 1-Hydroxy-2-methyl-2-butenyl 4-diphosphate + 2 Reduced ferredoxin + 2 H+ <=> Isopentenyl diphosphate + 2 Oxidized ferredoxin + H2O (R05884, EC 1.17.7.4). Catalysed by 4-hydroxy-3-methylbut-2-en-1-yl diphosphate reductase: ispH (RC1_3654).
(8) Isopentenyl diphosphate <=> Dimethylallyl diphosphate (R01123, EC 5.3.3.2). Catalysed by isopentenyl-diphosphate Delta-isomerase: idi (RC1_2077).

## Reaction sequence 13
(1) ADP <=> dADP. dADP + Thioredoxin disulfide + H2O <=> Thioredoxin + ADP (R02017, EC 1.17.4.1). Catalysed by ribonucleoside-diphosphate reductase alpha chain: nrdJ (RC1_0921), nrdA (RC1_3477), RC1_4094; ribonucleoside-diphosphate reductase beta chain: nrdB (RC1_3496).
(2) dADP <=> dATP. ATP + dADP <=> ADP + dATP (R01137, EC 2.7.4.6). Catalysed by nucleoside-diphosphate kinase: ndk (RC1_1554).
(3) New starting compound: GDP <=> dGDP. dGDP + Thioredoxin disulfide + H2O <=> GDP + Thioredoxin (R02019, EC 1.17.4.1). Catalysed by ribonucleoside-diphosphate reductase alpha chain: nrdJ, nrdA, RC1_4094; ribonucleoside-diphosphate reductase beta chain: nrdB.
(4) dGDP <=> dGTP. ATP + dGDP <=> ADP + dGTP (R01857, EC 2.7.4.6). Catalysed by nucleoside-diphosphate kinase: ndk.
(5) New starting compound: CDP <=> dCDP. dCDP + Thioredoxin disulfide + H2O <=> Thioredoxin + CDP (R02024, EC 1.17.4.1). Catalysed by ribonucleoside-diphosphate reductase alpha chain: nrdJ, nrdA, RC1_4094; ribonucleoside-diphosphate reductase beta chain: nrdB.
(6) dCDP <=> dCTP. ATP + dCDP <=> ADP + dCTP (R02326, EC 2.7.4.6). Catalysed by nucleoside-diphosphate kinase: ndk.
(7) New starting compound: UDP <=> dUDP. dUDP + Thioredoxin disulfide + H2O <=> Thioredoxin + UDP (R02018, EC 1.17.4.1). Catalysed by ribonucleoside-diphosphate reductase alpha chain: nrdJ, nrdA, RC1_4094; ribonucleoside-diphosphate reductase beta chain: nrdB.
(8) dUDP <=> dUTP. ATP + dUDP <=> ADP + dUTP (R02331, EC 2.7.4.6). Catalysed by nucleoside-diphosphate kinase: ndk.

## Reaction sequence 14
(1) Phosphoenolpyruvate + D-Erythrose 4-phosphate <=> 2-Dehydro-3-deoxy-D-arabino-heptonate 7-phosphate. Phosphoenolpyruvate + D-Erythrose 4-phosphate + H2O <=> 2-Dehydro-3-deoxy-D-arabino-heptonate 7-phosphate + Orthophosphate (R01826, EC 2.5.1.54). Catalysed by 3-deoxy-7-phosphoheptulonate synthase: aroF (RC1_0952).
(2) 2-Dehydro-3-deoxy-D-arabino-heptonate 7-phosphate <=> 3-Dehydroquinate. 2-Dehydro-3-deoxy-D-arabino-heptonate 7-phosphate <=> 3-Dehydroquinate + Orthophosphate (R03083, EC 4.2.3.4). Catalysed by 3-dehydroquinate synthase: aroB (RC1_2675).
(3) 3-Dehydroquinate <=> 3-Dehydroshikimate. 3-Dehydroquinate <=> 3-Dehydroshikimate + H2O (R03084, EC 4.2.1.10). Catalysed by 3-dehydroquinate dehydratase II: aroQ (RC1_0930).
(4) 3-Dehydroshikimate <=> Shikimate. Shikimate + NADP+ <=> 3-Dehydroshikimate + NADPH + H+ (R02413, EC 1.1.1.25). Catalysed by shikimate dehydrogenase: aroE (RC1_2801).
(5) Shikimate <=> Shikimate 3-phosphate. ATP + Shikimate <=> ADP + Shikimate 3-phosphate (R02412, EC 2.7.1.71). Catalysed by shikimate kinase: aroK (RC1_2676).
(6) Shikimate 3-phosphate <=> 5-O-(1-Carboxyvinyl)-3-phosphoshikimate. Phosphoenolpyruvate + Shikimate 3-phosphate <=> Orthophosphate + 5-O-(1-Carboxyvinyl)-3-phosphoshikimate (R03460, EC 2.5.1.19). Catalysed by 3-phosphoshikimate 1-carboxyvinyltransferase: aroA (RC1_2492).
(7) 5-O-(1-Carboxyvinyl)-3-phosphoshikimate <=> Chorismate. 5-O-(1-Carboxyvinyl)-3-phosphoshikimate <=> Chorismate + Orthophosphate (R01714, EC 4.2.3.5). Catalysed by chorismate synthase: aroC (RC1_0576).

## Reaction sequence 15
(1) D-Fructose 6-phosphate <=> D-Glucosamine 6-phosphate. L-Glutamine + D-Fructose 6-phosphate <=> L-Glutamate + D-Glucosamine 6-phosphate (R00768, EC 2.6.1.16). Catalysed by glutamine---fructose-6-phosphate transaminase (isomerizing): glmS (RC1_3347).
(2) D-Glucosamine 6-phosphate <=> alpha-D-Glucosamine 1-phosphate. alpha-D-Glucosamine 1-phosphate <=> D-Glucosamine 6-phosphate (R02060, EC 5.4.2.10). Catalysed by phosphoglucosamine mutase: glmM (RC1_1794).
(3) alpha-D-Glucosamine 1-phosphate <=> N-Acetyl-alpha-D-glucosamine 1-phosphate. Acetyl-CoA + alpha-D-Glucosamine 1-phosphate <=> CoA + N-Acetyl-alpha-D-glucosamine 1-phosphate (R05332, EC 2.3.1.157). Catalysed by bifunctional UDP-N-acetylglucosamine pyrophosphorylase / glucosamine-1-phosphate N-acetyltransferase: glmU (RC1_1594).
(4) N-Acetyl-alpha-D-glucosamine 1-phosphate <=> UDP-N-acetyl-alpha-D-glucosamine. UTP + N-Acetyl-alpha-D-glucosamine 1-phosphate <=> Diphosphate + UDP-N-acetyl-alpha-D-glucosamine (R00416, EC 2.7.7.23). Catalysed by bifunctional UDP-N-acetylglucosamine pyrophosphorylase / glucosamine-1-phosphate N-acetyltransferase: glmU.
(5) UDP-N-acetyl-alpha-D-glucosamine <=> UDP-N-acetyl-3-(1-carboxyvinyl)-D-glucosamine. Phosphoenolpyruvate + UDP-N-acetyl-alpha-D-glucosamine <=> UDP-N-acetyl-3-(1-carboxyvinyl)-D-glucosamine + Orthophosphate (R00660, EC 2.5.1.7). Catalysed by UDP-N-acetylglucosamine 1-carboxyvinyltransferase: murA (RC1_1653).
(6) UDP-N-acetyl-3-(1-carboxyvinyl)-D-glucosamine <=> UDP-N-acetylmuramate. UDP-N-acetylmuramate + NAD+ <=> UDP-N-acetyl-3-(1-carboxyvinyl)-D-glucosamine + NADH + H+ (R03191, EC 1.3.1.98). Catalysed by UDP-N-acetylmuramate dehydrogenase: murB (RC1_0610). Alternatively: UDP-N-acetylmuramate + NADP+ <=> UDP-N-acetyl-3-(1-carboxyvinyl)-D-glucosamine + NADPH + H+ (R03192, EC 1.3.1.98). Catalysed by UDP-N-acetylmuramate dehydrogenase: murB.

## Reaction sequence 16 (genes listed for only part of it)
(1) Oxaloacetate + Propanoyl-CoA <=> 2-Methylcitrate. 2-Methylcitrate + CoA <=> Propanoyl-CoA + Oxaloacetate + H2O (R00931, EC 2.3.3.5). Catalysed by 2-methylcitrate synthase: prpC.
(2) 2-Methylcitrate <=> 2-Methyl-trans-aconitate. Reaction R11263. No gene is listed for this step.
(3) 2-Methyl-trans-aconitate <=> (Z)-But-2-ene-1,2,3-tricarboxylate. Reaction R11264. No gene is listed for this step.
- Alternative to steps 2-3: 2-Methylcitrate <=> (Z)-But-2-ene-1,2,3-tricarboxylate. 2-Methylcitrate <=> (Z)-But-2-ene-1,2,3-tricarboxylate + H2O (R04424, EC 4.2.1.79). Catalysed by 2-methylcitrate dehydratase: prpD (RC1_3806).
(4) (Z)-But-2-ene-1,2,3-tricarboxylate <=> (2S,3R)-3-Hydroxybutane-1,2,3-tricarboxylate. (2S,3R)-3-Hydroxybutane-1,2,3-tricarboxylate <=> (Z)-But-2-ene-1,2,3-tricarboxylate + H2O (R04425, EC 4.2.1.99). Catalysed by aconitate hydratase A / 2-methylisocitrate dehydratase: acnA.
(5) (2S,3R)-3-Hydroxybutane-1,2,3-tricarboxylate <=> Succinate. (2S,3R)-3-Hydroxybutane-1,2,3-tricarboxylate <=> Pyruvate + Succinate (R00409, EC 4.1.3.30). Catalysed by isocitrate/methylisocitrate lyase: aceA (RC1_2686); methylisocitrate lyase: prpB (RC1_3804).
(6) Succinate <=> Fumarate. Reaction R02164 (sdhA, sdhB, sdhC, sdhD), as in step 8 of reaction sequence 4.
(7) Fumarate <=> (S)-Malate. Reaction R01082 (fumC), as in step 9 of reaction sequence 4.
(8) (S)-Malate <=> Oxaloacetate. Reaction R00342 (mdh), as in step 10 of reaction sequence 4.

## Reaction sequence 17
(1) Chorismate <=> Anthranilate. Chorismate + Ammonia <=> Anthranilate + Pyruvate + H2O (R00985, EC 4.1.3.27). Catalysed by anthranilate synthase component I: trpE (RC1_0109); anthranilate synthase component II: trpG (RC1_0105). Alternatively: Chorismate + L-Glutamine <=> Anthranilate + Pyruvate + L-Glutamate (R00986, EC 4.1.3.27). Catalysed by anthranilate synthase component I: trpE; anthranilate synthase component II: trpG.
(2) Anthranilate <=> N-(5-Phospho-D-ribosyl)anthranilate. N-(5-Phospho-D-ribosyl)anthranilate + Diphosphate <=> Anthranilate + 5-Phospho-alpha-D-ribose 1-diphosphate (R01073, EC 2.4.2.18). Catalysed by anthranilate phosphoribosyltransferase: trpD (RC1_0104).
(3) N-(5-Phospho-D-ribosyl)anthranilate <=> 1-(2-Carboxyphenylamino)-1-deoxy-D-ribulose 5-phosphate (R03509, EC 5.3.1.24). Catalysed by phosphoribosylanthranilate isomerase: trpF (RC1_3095), trpF (RC1_3385).
(4) 1-(2-Carboxyphenylamino)-1-deoxy-D-ribulose 5-phosphate <=> Indoleglycerol phosphate. 1-(2-Carboxyphenylamino)-1-deoxy-D-ribulose 5-phosphate <=> Indoleglycerol phosphate + CO2 + H2O (R03508, EC 4.1.1.48). Catalysed by indole-3-glycerol phosphate synthase: trpC (RC1_0103).
(5) Indoleglycerol phosphate <=> L-Tryptophan. L-Serine + Indoleglycerol phosphate <=> L-Tryptophan + D-Glyceraldehyde 3-phosphate + H2O (R02722, EC 4.2.1.20). Catalysed by tryptophan synthase alpha chain: trpA (RC1_2830); tryptophan synthase beta chain: trpB (RC1_2829).

## Reaction sequence 18
(1) Acetyl-CoA + Oxaloacetate <=> Citrate. Reaction R00351 (gltA, prpC), as in step 1 of reaction sequence 4.
(2) Citrate <=> cis-Aconitate. Reaction R01325 (acnA), as in step 2 of reaction sequence 4.
(3) cis-Aconitate <=> Isocitrate. Reaction R01900 (acnA), as in step 2 of reaction sequence 4.
(4) Isocitrate <=> Glyoxylate. Isocitrate <=> Succinate + Glyoxylate (R00479, EC 4.1.3.1). Catalysed by isocitrate/methylisocitrate lyase: aceA.
(5) Acetyl-CoA + Glyoxylate <=> (S)-Malate. (S)-Malate + CoA <=> Acetyl-CoA + H2O + Glyoxylate (R00472, EC 2.3.3.9). Catalysed by malate synthase: aceB (RC1_2688).
(6) (S)-Malate <=> Oxaloacetate. Reaction R00342 (mdh), as in step 10 of reaction sequence 4.

## Reaction sequence 19
(1) L-Aspartate <=> 4-Phospho-L-aspartate. Reaction R00480 (lysC), as in step 1 of reaction sequence 10.
(2) 4-Phospho-L-aspartate <=> L-Aspartate 4-semialdehyde. Reaction R02291 (asd), as in step 2 of reaction sequence 10.
(3) L-Aspartate 4-semialdehyde <=> L-Homoserine. L-Homoserine + NAD+ <=> L-Aspartate 4-semialdehyde + NADH + H+ (R01773, EC 1.1.1.3). Catalysed by homoserine dehydrogenase: hom (RC1_1305). Alternatively: L-Homoserine + NADP+ <=> L-Aspartate 4-semialdehyde + NADPH + H+ (R01775, EC 1.1.1.3). Catalysed by homoserine dehydrogenase: hom.
(4) L-Homoserine <=> O-Phospho-L-homoserine. ATP + L-Homoserine <=> ADP + O-Phospho-L-homoserine (R01771, EC 2.7.1.39). Catalysed by homoserine kinase type II: thrB (RC1_3648).
(5) O-Phospho-L-homoserine <=> L-Threonine. O-Phospho-L-homoserine + H2O <=> L-Threonine + Orthophosphate (R01466, EC 4.2.3.1). Catalysed by threonine synthase: thrC (RC1_3642).

## Reaction sequence 20 (genes listed for only part of it)
(1) Geranylgeranyl diphosphate <=> Prephytoene diphosphate. 2 Geranylgeranyl diphosphate <=> Diphosphate + Prephytoene diphosphate (R02065, EC 2.5.1.32). Catalysed by 15-cis-phytoene synthase: crtB (RC1_2086).
(2) Prephytoene diphosphate <=> 15-cis-Phytoene. Prephytoene diphosphate <=> Diphosphate + 15-cis-Phytoene (R04218, EC 2.5.1.32). Catalysed by 15-cis-phytoene synthase: crtB.
(3) 15-cis-Phytoene <=> 15,9'-dicis-Phytofluene. Reaction R09653. No gene is listed for this step.
(4) 15,9'-dicis-Phytofluene <=> 9,15,9'-tricis-zeta-Carotene. Reaction R09654. No gene is listed for this step.
(5) 9,15,9'-tricis-zeta-Carotene <=> 9,9'-dicis-zeta-Carotene. Reaction R09655. No gene is listed for this step.
(6) 9,9'-dicis-zeta-Carotene <=> 7,9,9'-tricis-Neurosporene. Reaction R09656. No gene is listed for this step.
(7) 7,9,9'-tricis-Neurosporene <=> 7,9,7',9'-tetracis-Lycopene. Reaction R09658. No gene is listed for this step.
(8) 7,9,7',9'-tetracis-Lycopene <=> Lycopene. Reaction R07512. No gene is listed for this step.
(9) From the product of step 2: 15-cis-Phytoene <=> all-trans-Phytofluene. 15-cis-Phytoene + Acceptor <=> all-trans-Phytofluene + Reduced acceptor (R09692, EC 1.3.99.28, 1.3.99.29, 1.3.99.31). Catalysed by phytoene desaturase: crtI (RC1_2085).
(10) all-trans-Phytofluene <=> all-trans-zeta-Carotene. all-trans-Phytofluene + Acceptor <=> all-trans-zeta-Carotene + Reduced acceptor (R04787, EC 1.3.99.28, 1.3.99.29, 1.3.99.31). Catalysed by phytoene desaturase: crtI.
(11) all-trans-zeta-Carotene <=> all-trans-Neurosporene. all-trans-zeta-Carotene + Reduced acceptor + Oxygen <=> all-trans-Neurosporene + 2 H2O + Acceptor (R04798, EC 1.3.99.26, 1.3.99.28, 1.3.99.31). Catalysed by phytoene desaturase: crtI.
(12) all-trans-Neurosporene <=> Lycopene. all-trans-Neurosporene + Reduced acceptor + Oxygen <=> Lycopene + Acceptor + 2 H2O (R04800, EC 1.3.99.26, 1.3.99.31). Catalysed by phytoene desaturase: crtI.

## Reaction sequence 21
(1) UDP <=> dUDP. Reaction R02018 (nrdJ, nrdA, RC1_4094, nrdB), as in step 7 of reaction sequence 13.
(2) dUDP <=> dUTP. Reaction R02331 (ndk), as in step 8 of reaction sequence 13.
(3) dUTP <=> dUMP. dUTP + H2O <=> dUMP + Diphosphate (R02100, EC 3.6.1.23). Catalysed by dUTP diphosphatase: dut (RC1_3043).
(4) dUMP <=> dTMP. dUMP + 5,10-Methylenetetrahydrofolate <=> Dihydrofolate + dTMP (R02101, EC 2.1.1.45). Catalysed by thymidylate synthase: thyA (RC1_2002).

The pathway described above: Metabolic pathways - Rhodospirillum centenum
KEGG pathway rce01100
